UTP and CTP dephosphorylation II in an organism or community that the file does not name
Subsystem of MGYG000315127.gff (ParkinsonLab/ChickenGIT_modeling), a genome-scale metabolic model of an organism or community that the file does not name. It holds 3 reactions and 3 genes.

1. ATP phosphohydrolase (protein-secreting) (rxn00062_c0), EC 7.6.2.2, 3.6.3.44
   H2O + ATP -> Phosphate + H+ + ADP  (cytosol)
   Genes: MGYG000315127_9_17755_19179 or MGYG000315127_9_20036_21529

2. UTP:ammonia ligase(ADP-forming) (rxn00410_c0), EC 6.3.4.2
   ATP + NH3 + UTP -> Phosphate + 2 H+ + ADP + CTP  (cytosol)
   Genes: MGYG000315127_17_2367_3959

3. UTP:L-glutamine amido-ligase (ADP-forming) (rxn00412_c0), EC 6.3.4.2
   H2O + ATP + L-Glutamine + UTP -> Phosphate + 2 H+ + ADP + L-Glutamate + CTP  (cytosol)
   Genes: MGYG000315127_17_2367_3959